Glycolysis / Gluconeogenesis in Mobiluncus curtisii (strain ATCC 43063 / DSM 2711 / V125)
Subsystem of Path2Models BMID000000140715, a genome-scale metabolic model of Mobiluncus curtisii (strain ATCC 43063 / DSM 2711 / V125). It holds 36 reactions and 50 genes.
The model assigns no subsystems; reactions are grouped by the KEGG pathway of their KEGG reaction, so a group may be only a fragment of its pathway. Arrows are two-way because the pipeline did not curate directions.

1. D-fructose-1,6-bisphosphate D-glyceraldehyde-3-phosphate-lyase (glycerone-phosphate-forming) (MNXR2184_i), EC 4.1.2.13
   D-fructofuranose 1,6-bisphosphate(4-) <-> D-glyceraldehyde 3-phosphate + glycerone phosphate  (intracellular)
   Genes: fbaA [HMPREF0573_10534] or HMPREF0573_RS04745 [HMPREF0573_10963] or MetaCyc_GH17_556_MONOMER or MetaCyc_GH17_998_MONOMER

2. D-glyceraldehyde-3-phosphate:NAD+ oxidoreductase (phosphorylating) (MNXR2549_i), EC 1.2.1.12, 1.2.1.13, 1.2.1.59
   H(+) + NADH(2-) + 3-phosphonato-D-glyceroyl phosphate(4-) <-> D-glyceraldehyde 3-phosphate + NAD(+) + phosphate  (intracellular)
   Genes: gap [HMPREF0573_11608] or MetaCyc_GH17_1657_MONOMER

3. D-glyceraldehyde-3-phosphate aldose-ketose-isomerase (MNXR5115_i), EC 5.3.1.1
   glycerone phosphate <-> D-glyceraldehyde 3-phosphate  (intracellular)
   Genes: tpiA [HMPREF0573_11610] or MetaCyc_GH17_1659_MONOMER

4. D-glyceraldehyde-3-phosphate:NADP+ oxidoreductase (phosphorylating) (MNXR2550_i), EC 1.2.1.13, 1.2.1.59
   H(+) + 3-phosphonato-D-glyceroyl phosphate(4-) + NADPH <-> NADP(+) + D-glyceraldehyde 3-phosphate + phosphate  (intracellular)
   Genes: gap [HMPREF0573_11608]

5. Ethanol:NADP+ oxidoreductase (MNXR649_i), EC 1.1.1.1, 1.1.1.184, 1.1.1.191, 1.1.1.2, 1.1.1.21, 1.1.1.215, 1.1.1.263, 1.1.1.265, 1.1.1.283, 1.1.1.71, 1.1.1.72, 1.1.1.79, 1.1.1.91
   H(+) + NADPH + acetaldehyde <-> ethanol + NADP(+)  (intracellular)
   Genes: MetaCyc_GH17_496_MONOMER

6. ethanol:NAD+ oxidoreductase (MNXR648_i), EC 1.1.1.1, 1.1.1.6, 1.1.1.71, 1.1.1.78
   H(+) + NADH(2-) + acetaldehyde <-> ethanol + NAD(+)  (intracellular)
   Genes: MetaCyc_GH17_135_MONOMER

7. enzyme N6-(dihydrolipoyl)lysine:NAD+ oxidoreductase (MNXR60456_i), EC 1.8.1.4
   H(+) + NADH(2-) + Enzyme N6-(lipoyl)lysine <-> dihydrolipoylprotein + NAD(+)  (intracellular)
   Genes: lpdA [HMPREF0573_11606] or HMPREF0573_RS01905 [HMPREF0573_10393] or HMPREF0573_11605 or HMPREF0573_RS03545 [HMPREF0573_10718] or HMPREF0573_RS03550 [HMPREF0573_10719] or HMPREF0573_RS03555 [HMPREF0573_10720]

8. acetyl-CoA:enzyme N6-(dihydrolipoyl)lysine S-acetyltransferase (MNXR15075_i), EC 2.3.1.12
   dihydrolipoylprotein + acetyl-CoA(4-) <-> CoA + [Dihydrolipoyllysine-residue acetyltransferase] S-acetyldihydrolipoyllysine  (intracellular)
   Genes: lpdA [HMPREF0573_11606] or HMPREF0573_RS03545 [HMPREF0573_10718] or HMPREF0573_RS03550 [HMPREF0573_10719] or HMPREF0573_RS03555 [HMPREF0573_10720]

9. R03270 (MNXR59470_i), EC 1.2.4.1
   H(+) + [Dihydrolipoyllysine-residue acetyltransferase] S-acetyldihydrolipoyllysine + Thiamine diphosphate <-> 2-Hydroxyethyl-ThPP + Enzyme N6-(lipoyl)lysine  (intracellular)
   Genes: lpdA [HMPREF0573_11606] or HMPREF0573_RS03545 [HMPREF0573_10718] or HMPREF0573_RS03550 [HMPREF0573_10719] or HMPREF0573_RS03555 [HMPREF0573_10720]

10. pyruvate:thiamin diphosphate acetaldehydetransferase (decarboxylating) (MNXR59103_i), EC 1.2.4.1, 2.2.1.6, 4.1.1.1
   H(+) + H(+) + pyruvate + Thiamine diphosphate <-> CO(2) + 2-Hydroxyethyl-ThPP  (intracellular)
   Genes: HMPREF0573_RS07225 [HMPREF0573_11478] or ilvN [HMPREF0573_11479] or lpdA [HMPREF0573_11606] or HMPREF0573_RS03545 [HMPREF0573_10718] or HMPREF0573_RS03550 [HMPREF0573_10719] or HMPREF0573_RS03555 [HMPREF0573_10720]

11. GTP:oxaloacetate carboxy-lyase (adding GTP;phosphoenolpyruvate-forming) (MNXR55831_i), EC 4.1.1.32
   H(+) + oxaloacetate + GTP <-> CO(2) + GDP(2-) + phosphoenolpyruvate  (intracellular)
   Genes: HMPREF0573_RS03950 [HMPREF0573_10801] or MetaCyc_GH17_833_MONOMER

12. ITP:oxaloacetate carboxy-lyase (adding ITP; phosphoenolpyruvate-forming) (MNXR57656_i), EC 4.1.1.32, 4.1.1.49
   H(+) + CO(2) + phosphoenolpyruvate + IDP <-> ITP(3-) + oxaloacetate  (intracellular)
   Genes: HMPREF0573_RS03950 [HMPREF0573_10801]

13. ATP:oxaloacetate carboxy-lyase (transphosphorylating;phosphoenolpyruvate-forming) (MNXR4383_i), EC 4.1.1.49
   CO(2) + ADP + phosphoenolpyruvate <-> ATP + oxaloacetate  (intracellular)
   Genes: HMPREF0573_RS03950 [HMPREF0573_10801]

14. pyruvate:ferredoxin 2-oxidoreductase (CoA-acetylating) (MNXR56605_i), EC 1.2.7.-, 1.2.7.1
   H(+) + CO(2) + reduced ferredoxin + acetyl-CoA(4-) <-> CoA + oxidized ferredoxin + pyruvate  (intracellular)
   Genes: HMPREF0573_RS03545 [HMPREF0573_10718] or HMPREF0573_RS03550 [HMPREF0573_10719] or HMPREF0573_RS03555 [HMPREF0573_10720] or HMPREF0573_RS01460 [HMPREF0573_10300] or lpdA [HMPREF0573_11606] or HMPREF0573_RS05550 [HMPREF0573_11133] or MetaCyc_GH17_749_MONOMER or MetaCyc_GH17_750_MONOMER or MetaCyc_GH17_751_MONOMER

15. ATP:pyruvate 2-O-phosphotransferase (MNXR4545_i), EC 2.7.1.40
   pyruvate + ATP <-> H(+) + ADP + phosphoenolpyruvate  (intracellular)
   Genes: pyk [HMPREF0573_10628] or ndk [HMPREF0573_10182] or MetaCyc_GH17_653_MONOMER

16. 2-phospho-D-glycerate hydro-lyase (phosphoenolpyruvate-forming) (MNXR1898_i), EC 4.2.1.11
   H2O + phosphoenolpyruvate <-> 2-phospho-D-glycerate  (intracellular)
   Genes: eno [HMPREF0573_10452] or MetaCyc_GH17_466_MONOMER

17. 2-Phospho-D-glycerate 2,3-phosphomutase (MNXR4195_i), EC 5.4.2.1, 5.4.2.4
   3-phospho-D-glycerate <-> 2-phospho-D-glycerate  (intracellular)
   Genes: HMPREF0573_RS04040 [HMPREF0573_10820] or HMPREF0573_RS06610 [HMPREF0573_11354] or HMPREF0573_RS07810 [HMPREF0573_11598] or MetaCyc_GH17_576_MONOMER or MetaCyc_GH17_852_MONOMER or MetaCyc_GH17_1398_MONOMER or MetaCyc_GH17_1647_MONOMER

18. (S)-Lactate:NAD+ oxidoreductase (MNXR3215_i), EC 1.1.1.27
   H(+) + NADH(2-) + pyruvate <-> (S)-lactate + NAD(+)  (intracellular)

19. Acetaldehyde:NAD+ oxidoreductase (MNXR657_i), EC 1.17.1.4, 1.2.1.18, 1.2.1.19, 1.2.1.21, 1.2.1.22, 1.2.1.24, 1.2.1.28, 1.2.1.3, 1.2.1.31, 1.2.1.32, 1.2.1.36, 1.2.1.39, 1.2.1.41, 1.2.1.46, 1.2.1.47, 1.2.1.48, 1.2.1.5, 1.2.1.69, 1.2.1.8, 1.5.1.12
   H2O + acetaldehyde + NAD(+) <-> 2 H(+) + NADH(2-) + acetate  (intracellular)

20. Acetate:CoA ligase (ADP-forming) (MNXR9724_i), EC 6.2.1.13
   CoA + acetate + ATP <-> acetyl-CoA(4-) + ADP + phosphate  (intracellular)

21. ATP:D-fructose-6-phosphate 1-phosphotransferase (MNXR39694_i), EC 2.7.1.11
   H(+) + D-fructofuranose 1,6-bisphosphate(4-) + ADP <-> ATP + beta-D-fructofuranose 6-phosphate(2-)  (intracellular)
   Genes: HMPREF0573_RS01315 [HMPREF0573_10271] or MetaCyc_GH17_280_MONOMER or MetaCyc_GH17_999_MONOMER

22. alpha-D-Glucose 6-phosphate ketol-isomerase (MNXR35757_i), EC 5.3.1.9
   beta-D-fructofuranose 6-phosphate(2-) <-> alpha-D-glucose 6-phosphate(2-)  (intracellular)
   Genes: pgi [HMPREF0573_10270] or MetaCyc_GH17_279_MONOMER

23. alpha-D-Glucose 1-phosphate 1,6-phosphomutase (MNXR34277_i), EC 5.4.2.10, 5.4.2.2, 5.4.2.5, 5.4.2.6, 5.4.2.8
   alpha-D-glucose 6-phosphate(2-) <-> alpha-D-glucose 1-phosphate(2-)  (intracellular)
   Genes: pgm [HMPREF0573_10620] or MetaCyc_GH17_645_MONOMER

24. alpha-D-Glucose 6-phosphate ketol-isomerase (MNXR6501_i), EC 5.1.3.15, 5.3.1.9
   alpha-D-glucose 6-phosphate(2-) <-> beta-D-glucose 6-phosphate(2-)  (intracellular)
   Genes: pgi [HMPREF0573_10270]

25. D-glucose-6-phosphate aldose-ketose-isomerase (MNXR31472_i), EC 5.3.1.9
   beta-D-fructofuranose 6-phosphate(2-) <-> beta-D-glucose 6-phosphate(2-)  (intracellular)
   Genes: pgi [HMPREF0573_10270] or MetaCyc_GH17_279_MONOMER

26. ATP:beta-D-glucose 6-phosphotransferase (MNXR5673_i), EC 2.7.1.1, 2.7.1.2
   H(+) + beta-D-glucose 6-phosphate(2-) + ADP <-> beta-D-glucose + ATP  (intracellular)
   Genes: HMPREF0573_RS04755 [HMPREF0573_10965] or ppgK [HMPREF0573_10038] or MetaCyc_GH17_1000_MONOMER

27. Polyphosphate:D-glucose 6-phosphotransferase (MNXR14975_i), EC 2.7.1.63
   beta-D-glucose + an oligophosphate <-> an oligophosphate + beta-D-glucose 6-phosphate(2-)  (intracellular)
   Genes: ppgK [HMPREF0573_10038] or HMPREF0573_RS04755 [HMPREF0573_10965]

28. Polyphosphate:D-glucose 6-phosphotransferase (MNXR14977_i), EC 2.7.1.63
   an oligophosphate + alpha-D-glucose <-> an oligophosphate + alpha-D-glucose 6-phosphate(2-)  (intracellular)
   Genes: ppgK [HMPREF0573_10038] or HMPREF0573_RS04755 [HMPREF0573_10965]

29. ATP:alpha-D-glucose 6-phosphotransferase (MNXR14890_i), EC 2.7.1.1, 2.7.1.2
   H(+) + alpha-D-glucose 6-phosphate(2-) + ADP <-> ATP + alpha-D-glucose  (intracellular)
   Genes: HMPREF0573_RS04755 [HMPREF0573_10965] or ppgK [HMPREF0573_10038]

30. alpha-D-Glucose 6-phosphate phosphohydrolase (MNXR14892_i), EC 3.1.3.9
   H2O + alpha-D-glucose 6-phosphate(2-) <-> phosphate + alpha-D-glucose  (intracellular)
   Genes: ppgK [HMPREF0573_10038] or HMPREF0573_RS04755 [HMPREF0573_10965]

31. ADP:D-glucose 6-phosphotransferase (MNXR18584_i), EC 2.7.1.147
   H(+) + AMP + alpha-D-glucose 6-phosphate(2-) <-> ADP + alpha-D-glucose  (intracellular)
   Genes: ppgK [HMPREF0573_10038] or HMPREF0573_RS04755 [HMPREF0573_10965]

32. D-glucose 1-epimerase (MNXR6549_i), EC 5.1.3.3
   beta-D-glucose <-> alpha-D-glucose  (intracellular)

33. ADP:D-glucose 6-phosphotransferase (MNXR18585_i), EC 2.7.1.147
   H(+) + AMP + beta-D-glucose 6-phosphate(2-) <-> beta-D-glucose + ADP  (intracellular)
   Genes: ppgK [HMPREF0573_10038] or HMPREF0573_RS04755 [HMPREF0573_10965]

34. D-Fructose-1,6-bisphosphate 1-phosphohydrolase (MNXR39683_i), EC 3.1.3.11
   H2O + D-fructofuranose 1,6-bisphosphate(4-) <-> beta-D-fructofuranose 6-phosphate(2-) + phosphate  (intracellular)
   Genes: HMPREF0573_RS01315 [HMPREF0573_10271] or MetaCyc_GH17_651_MONOMER

35. ADP:D-fructose-6-phosphate 1-phosphotransferase (MNXR39702_i), EC 2.7.1.146
   H(+) + AMP + D-fructofuranose 1,6-bisphosphate(4-) <-> ADP + beta-D-fructofuranose 6-phosphate(2-)  (intracellular)
   Genes: HMPREF0573_RS01315 [HMPREF0573_10271]

36. ATP:3-phospho-D-glycerate 1-phosphotransferase (MNXR4189_i), EC 2.7.2.3
   3-phosphonato-D-glyceroyl phosphate(4-) + ADP <-> 3-phospho-D-glycerate + ATP  (intracellular)
   Genes: HMPREF0573_RS07865 [HMPREF0573_11609] or MetaCyc_GH17_1658_MONOMER

Genes: fbaA, HMPREF0573_RS04745, MetaCyc_GH17_556_MONOMER, MetaCyc_GH17_998_MONOMER, pyk, ndk, MetaCyc_GH17_653_MONOMER, eno, MetaCyc_GH17_466_MONOMER, HMPREF0573_RS04040, HMPREF0573_RS06610, HMPREF0573_RS07810, MetaCyc_GH17_576_MONOMER, MetaCyc_GH17_852_MONOMER, MetaCyc_GH17_1398_MONOMER, MetaCyc_GH17_1647_MONOMER, gap, MetaCyc_GH17_1657_MONOMER, tpiA, MetaCyc_GH17_1659_MONOMER, HMPREF0573_RS01315, MetaCyc_GH17_280_MONOMER, MetaCyc_GH17_999_MONOMER, pgi, MetaCyc_GH17_279_MONOMER, pgm, MetaCyc_GH17_645_MONOMER, HMPREF0573_RS04755, ppgK, MetaCyc_GH17_1000_MONOMER, lpdA, HMPREF0573_RS01905, HMPREF0573_11605, HMPREF0573_RS03545, HMPREF0573_RS03550, HMPREF0573_RS03555, HMPREF0573_RS07865, MetaCyc_GH17_1658_MONOMER, HMPREF0573_RS03950, MetaCyc_GH17_833_MONOMER, HMPREF0573_RS01460, HMPREF0573_RS05550, MetaCyc_GH17_749_MONOMER, MetaCyc_GH17_750_MONOMER, MetaCyc_GH17_751_MONOMER, HMPREF0573_RS07225, ilvN, MetaCyc_GH17_651_MONOMER, MetaCyc_GH17_496_MONOMER, MetaCyc_GH17_135_MONOMER